# Degradation of flavonoids - Paenibacillus sp. FSL R7-0331
KEGG pathway paee00946
Organism: Paenibacillus sp. FSL R7-0331 (Prokaryotes > Bacteria > Bacilli > Paenibacillus)
The steps and any description are KEGG's general ones. This genome's genes are matched to them by orthology.
Class: Metabolism > Biosynthesis of other secondary metabolites

Reactions
- Daidzin => Daidzein. Daidzin + H2O <=> Daidzein + beta-D-Glucose (R13051, EC 3.2.1.21). Catalysed by beta-glucosidase: R70331_01010, R70331_07820, R70331_08335, R70331_08350, R70331_11695, R70331_13720, R70331_22970.
- Genistin => Genistein. Genistin + H2O <=> Genistein + beta-D-Glucose (R13052, EC 3.2.1.21). Catalysed by beta-glucosidase: R70331_01010, R70331_07820, R70331_08335, R70331_08350, R70331_11695, R70331_13720, R70331_22970.
- Rutin => Isoquercitrin. Rutin + H2O <=> Isoquercitrin + beta-L-Rhamnose (R13063, EC 3.2.1.40). Catalysed by alpha-L-rhamnosidase: R70331_08080, R70331_11715.
- Isoquercitrin => Quercetin. Isoquercitrin + H2O <=> Quercetin + beta-D-Glucose (R13065, EC 3.2.1.21). Catalysed by beta-glucosidase: R70331_01010, R70331_07820, R70331_08335, R70331_08350, R70331_11695, R70331_13720, R70331_22970.
- Naringin => Naringenin 7-O-beta-D-glucoside. Naringin + H2O <=> Naringenin 7-O-beta-D-glucoside + beta-L-Rhamnose (R13064, EC 3.2.1.40). Catalysed by alpha-L-rhamnosidase: R70331_08080, R70331_11715.
- Naringenin 7-O-beta-D-glucoside => Naringenin. Naringenin 7-O-beta-D-glucoside + H2O <=> Naringenin + beta-D-Glucose (R13081, EC 3.2.1.21). Catalysed by beta-glucosidase: R70331_01010, R70331_07820, R70331_08335, R70331_08350, R70331_11695, R70331_13720, R70331_22970.
